Metabolic pathways - Candidatus Rickettsiella viridis (part 4 of 4)
KEGG pathway rvi01100
Organism: Candidatus Rickettsiella viridis (Prokaryotes > Bacteria > other Gammaproteobacteria > Rickettsiella)
The steps and any description are KEGG's general ones. This genome's genes are matched to them by orthology.

Further reactions
- 3-Methyl-2-oxobutanoic acid <=> L-Valine. L-Valine + H2O + NAD+ <=> 3-Methyl-2-oxobutanoic acid + Ammonia + NADH + H+ (R01434, EC 1.4.1.9). Catalysed by leucine dehydrogenase: RVIR1_01050.
- 3-Methyl-2-oxobutanoic acid <=> [Dihydrolipoyllysine-residue (2-methylpropanoyl)transferase] S-(2-methylpropanoyl)dihydrolipoyllysine. 3-Methyl-2-oxobutanoic acid + Enzyme N6-(lipoyl)lysine <=> [Dihydrolipoyllysine-residue (2-methylpropanoyl)transferase] S-(2-methylpropanoyl)dihydrolipoyllysine + CO2 (R01701, EC 1.2.4.4). Catalysed by 2-oxoisovalerate dehydrogenase E1 component subunit alpha: pdhA; 2-oxoisovalerate dehydrogenase E1 component subunit beta: pdhB.
- 2-Oxobutanoate <=> 2-(alpha-Hydroxypropyl)thiamine diphosphate. 2-Oxobutanoate + Thiamin diphosphate <=> 2-(alpha-Hydroxypropyl)thiamine diphosphate + CO2 (R10996, EC 1.2.4.4). Catalysed by 2-oxoisovalerate dehydrogenase E1 component subunit alpha: pdhA; 2-oxoisovalerate dehydrogenase E1 component subunit beta: pdhB.
- 2-(alpha-Hydroxypropyl)thiamine diphosphate <=> Enzyme N6-(S-propyldihydrolipoyl)lysine. 2-(alpha-Hydroxypropyl)thiamine diphosphate + Enzyme N6-(lipoyl)lysine <=> Enzyme N6-(S-propyldihydrolipoyl)lysine + Thiamin diphosphate (R10997, EC 1.2.4.4). Catalysed by 2-oxoisovalerate dehydrogenase E1 component subunit alpha: pdhA; 2-oxoisovalerate dehydrogenase E1 component subunit beta: pdhB.
- (S)-3-Methyl-2-oxopentanoic acid <=> L-Isoleucine. L-Isoleucine + NAD+ + H2O <=> (S)-3-Methyl-2-oxopentanoic acid + Ammonia + NADH + H+ (R02196, EC 1.4.1.9). Catalysed by leucine dehydrogenase: RVIR1_01050.
- (S)-3-Methyl-2-oxopentanoic acid <=> [Dihydrolipoyllysine-residue (2-methylpropanoyl)transferase] S-(2-methylbutanoyl)dihydrolipoyllysine. (S)-3-Methyl-2-oxopentanoic acid + Enzyme N6-(lipoyl)lysine <=> [Dihydrolipoyllysine-residue (2-methylpropanoyl)transferase] S-(2-methylbutanoyl)dihydrolipoyllysine + CO2 (R04225, EC 1.2.4.4). Catalysed by 2-oxoisovalerate dehydrogenase E1 component subunit alpha: pdhA; 2-oxoisovalerate dehydrogenase E1 component subunit beta: pdhB.
- (S)-2-Methylbutanoyl-CoA <=> [Dihydrolipoyllysine-residue (2-methylpropanoyl)transferase] S-(2-methylbutanoyl)dihydrolipoyllysine. (S)-2-Methylbutanoyl-CoA + Enzyme N6-(dihydrolipoyl)lysine <=> CoA + [Dihydrolipoyllysine-residue (2-methylpropanoyl)transferase] S-(2-methylbutanoyl)dihydrolipoyllysine (R03174, EC 2.3.1.168). Catalysed by 2-oxoisovalerate dehydrogenase E2 component (dihydrolipoyl transacylase): pdhC.
- D-Fructose 1-phosphate <=> Glycerone phosphate. D-Fructose 1-phosphate <=> Glycerone phosphate + D-Glyceraldehyde (R02568, EC 4.1.2.13). Catalysed by fructose-bisphosphate aldolase, class I: fbaB.
- alpha-D-Glucose <=> beta-D-Glucose (R01602, EC 5.1.3.3). Catalysed by aldose 1-epimerase: mro.
- CMP <=> Cytidine. CMP + H2O <=> Cytidine + Orthophosphate (R00511, EC 3.1.3.5). Catalysed by 5'/3'-nucleotidase: surE.
- Cytidine <=> Uridine. Cytidine + H2O <=> Uridine + Ammonia (R01878, EC 3.5.4.5). Catalysed by cytidine deaminase: cdd (RVIR1_04680).
- CMP <=> Cytidine. ATP + Cytidine <=> ADP + CMP (R00513, EC 2.7.1.48). Catalysed by uridine kinase: udk (RVIR1_04390).
- CMP <=> Cytidine. UTP + Cytidine <=> UDP + CMP (R00516). Catalysed by uridine kinase: udk.
- CMP <=> Cytidine. GTP + Cytidine <=> GDP + CMP (R00517, EC 2.7.1.48). Catalysed by uridine kinase: udk.
- CMP <=> Cytidine. dATP + Cytidine <=> dADP + CMP (R01548). Catalysed by uridine kinase: udk.
- CMP <=> Cytidine. dGTP + Cytidine <=> dGDP + CMP (R02091). Catalysed by uridine kinase: udk.
- CMP <=> Cytidine. dCTP + Cytidine <=> dCDP + CMP (R02371). Catalysed by uridine kinase: udk.
- CMP <=> Cytidine. dUTP + Cytidine <=> dUDP + CMP (R02372). Catalysed by uridine kinase: udk.
- CDP <=> CMP. ATP + CMP <=> ADP + CDP (R00512, EC 2.7.4.25). Catalysed by CMP/dCMP kinase: cmk (RVIR1_07760).
- dCTP <=> dUTP. dCTP + H2O <=> dUTP + Ammonia (R02325, EC 3.5.4.13). Catalysed by dCTP deaminase: dcd (RVIR1_00990).
- dUDP <=> dUMP. ATP + dUMP <=> ADP + dUDP (R02098, EC 2.7.4.9). Catalysed by dTMP kinase: tmk.
- L-Serine <=> Dehydroalanine. L-Serine <=> Dehydroalanine + H2O (R00590, EC 4.3.1.17). Catalysed by L-serine dehydratase: sdhL.
- L-Serine <=> L-Cysteine. L-Serine + Hydrogen sulfide <=> L-Cysteine + H2O (R00891, EC 4.2.1.22). Catalysed by cystathionine beta-synthase: cysK.
- L-Serine <=> 5,10-Methylenetetrahydromethanopterin. L-Serine + 5,6,7,8-Tetrahydromethanopterin <=> 5,10-Methylenetetrahydromethanopterin + Glycine + H2O (R09099, EC 2.1.2.1). Catalysed by glycine hydroxymethyltransferase: glyA.
- N-Acetyl-D-glucosamine <=> N-Acetyl-alpha-D-glucosamine 1-phosphate. N-Acetyl-D-glucosamine + ATP <=> N-Acetyl-alpha-D-glucosamine 1-phosphate + ADP (R08968, EC 2.7.1.162, 2.7.1.-). Catalysed by N-acetylmuramate 1-kinase: RVIR1_01260.
- Chitobiose <=> N-Acetyl-D-glucosamine. Chitobiose + H2O <=> 2 N-Acetyl-D-glucosamine (R00022, EC 3.2.1.52). Catalysed by beta-N-acetylhexosaminidase: nagZ (RVIR1_12860).
- Uroporphyrinogen I <=> Coproporphyrinogen I. Uroporphyrinogen I <=> Coproporphyrinogen I + 4 CO2 (R04972, EC 4.1.1.37). Catalysed by uroporphyrinogen decarboxylase: hemE.
- Hydroxyproline <=> L-1-Pyrroline-3-hydroxy-5-carboxylate. Hydroxyproline + NAD+ <=> L-1-Pyrroline-3-hydroxy-5-carboxylate + NADH + H+ (R03291, EC 1.5.1.2). Catalysed by pyrroline-5-carboxylate reductase: proC.
- Hydroxyproline <=> L-1-Pyrroline-3-hydroxy-5-carboxylate. Hydroxyproline + NADP+ <=> L-1-Pyrroline-3-hydroxy-5-carboxylate + NADPH + H+ (R03293, EC 1.5.1.2). Catalysed by pyrroline-5-carboxylate reductase: proC.
- alpha-D-Ribose 1-phosphate <=> D-Ribose 5-phosphate (R01057, EC 5.4.2.2). Catalysed by phosphomannomutase / phosphoglucomutase: algC.
- UMP <=> Uridine. UMP + H2O <=> Uridine + Orthophosphate (R00963, EC 3.1.3.5). Catalysed by 5'/3'-nucleotidase: surE.
- UMP <=> Uridine. UTP + Uridine <=> UDP + UMP (R00967). Catalysed by uridine kinase: udk.
- UMP <=> Uridine. GTP + Uridine <=> GDP + UMP (R00968, EC 2.7.1.48). Catalysed by uridine kinase: udk.
- UMP <=> Uridine. ITP + Uridine <=> IDP + UMP (R00970). Catalysed by uridine kinase: udk.
- UMP <=> Uridine. dGTP + Uridine <=> dGDP + UMP (R01880). Catalysed by uridine kinase: udk.
- UMP <=> Uridine. dTTP + Uridine <=> dTDP + UMP (R02097). Catalysed by uridine kinase: udk.
- UMP <=> Uridine. dCTP + Uridine <=> dCDP + UMP (R02327). Catalysed by uridine kinase: udk.
- UMP <=> Uridine. dUTP + Uridine <=> dUDP + UMP (R02332). Catalysed by uridine kinase: udk.
- Thiamin diphosphate <=> Thiamin triphosphate. Thiamin diphosphate + ADP <=> Thiamin triphosphate + AMP (R11319, EC 2.7.4.3). Catalysed by adenylate kinase: adk.
- Inositol 1-phosphate <=> myo-Inositol. Inositol 1-phosphate + H2O <=> myo-Inositol + Orthophosphate (R01185, EC 3.1.3.25). Catalysed by myo-inositol-1(or 4)-monophosphatase: suhB.
- Menaquinone <=> Menaquinol. Menaquinone + H+ + NADH <=> Menaquinol + NAD+ (R02964, EC 1.6.5.2). Catalysed by NAD(P)H dehydrogenase (quinone): wrbA (RVIR1_08750).
- 2-Polyprenyl-6-methoxyphenol <=> 2-Polyprenyl-6-methoxy-1,4-benzoquinone. 2-Polyprenyl-6-methoxyphenol + Oxygen <=> 2-Polyprenyl-6-methoxy-1,4-benzoquinone + H2O (R08773, EC 1.14.13.-). Catalysed by 2-octaprenyl-6-methoxyphenol hydroxylase: ubiH.
- 2-Polyprenyl-6-methoxy-1,4-benzoquinone <=> 2-Polyprenyl-3-methyl-6-methoxy-1,4-benzoquinone. 2-Polyprenyl-6-methoxy-1,4-benzoquinone + S-Adenosyl-L-methionine <=> 2-Polyprenyl-3-methyl-6-methoxy-1,4-benzoquinone + S-Adenosyl-L-homocysteine (R08774). Catalysed by demethylmenaquinone methyltransferase / 2-methoxy-6-polyprenyl-1,4-benzoquinol methylase: ubiE.
- 2-Polyprenyl-3-methyl-6-methoxy-1,4-benzoquinone <=> 2-Polyprenyl-3-methyl-5-hydroxy-6-methoxy-1,4-benzoquinone. 2-Polyprenyl-3-methyl-6-methoxy-1,4-benzoquinone + Reduced acceptor + Oxygen <=> 2-Polyprenyl-3-methyl-5-hydroxy-6-methoxy-1,4-benzoquinone + Acceptor + H2O (R08775, EC 1.14.13.-). Catalysed by 3-demethoxyubiquinol 3-hydroxylase: coq7.
- Links Ubiquinol and Ubiquinone. 2 Ubiquinol + Oxygen + 4 H+ <=> 2 Ubiquinone + 2 H2O + 4 H+ (R11325, EC 7.1.1.7). Catalysed by cytochrome bd ubiquinol oxidase subunit I: qxtA (RVIR1_01310); cytochrome bd ubiquinol oxidase subunit II: qxtB (RVIR1_01320).
- meso-2,6-Diaminoheptanedioate <=> UDP-N-acetylmuramoyl-L-alanyl-gamma-D-glutamyl-meso-2,6-diaminopimelate. ATP + UDP-N-acetylmuramoyl-L-alanyl-D-glutamate + meso-2,6-Diaminoheptanedioate <=> ADP + Orthophosphate + UDP-N-acetylmuramoyl-L-alanyl-gamma-D-glutamyl-meso-2,6-diaminopimelate (R02788, EC 6.3.2.13). Catalysed by UDP-N-acetylmuramoyl-L-alanyl-D-glutamate--2,6-diaminopimelate ligase: murE (RVIR1_09790).
- UDP-N-acetylmuramoyl-L-alanyl-gamma-D-glutamyl-meso-2,6-diaminopimelate <=> UDP-N-acetylmuramoyl-L-alanyl-D-glutamyl-6-carboxy-L-lysyl-D-alanyl-D-alanine. ATP + UDP-N-acetylmuramoyl-L-alanyl-gamma-D-glutamyl-meso-2,6-diaminopimelate + D-Alanyl-D-alanine <=> ADP + Orthophosphate + UDP-N-acetylmuramoyl-L-alanyl-D-glutamyl-6-carboxy-L-lysyl-D-alanyl-D-alanine (R04617, EC 6.3.2.10). Catalysed by UDP-N-acetylmuramoyl-tripeptide--D-alanyl-D-alanine ligase: murF (RVIR1_09760).
- UDP-N-acetylmuramoyl-L-alanyl-D-glutamyl-6-carboxy-L-lysyl-D-alanyl-D-alanine <=> Undecaprenyl-diphospho-N-acetylmuramoyl-L-alanyl-D-glutamyl-meso-2,6-diaminopimeloyl-D-alanyl-D-alanine. UDP-N-acetylmuramoyl-L-alanyl-D-glutamyl-6-carboxy-L-lysyl-D-alanyl-D-alanine + di-trans,poly-cis-Undecaprenyl phosphate <=> UMP + Undecaprenyl-diphospho-N-acetylmuramoyl-L-alanyl-D-glutamyl-meso-2,6-diaminopimeloyl-D-alanyl-D-alanine (R05630, EC 2.7.8.13). Catalysed by phospho-N-acetylmuramoyl-pentapeptide-transferase: mraY (RVIR1_09750).
- Undecaprenyl-diphospho-N-acetylmuramoyl-L-alanyl-D-glutamyl-meso-2,6-diaminopimeloyl-D-alanyl-D-alanine <=> Undecaprenyl-diphospho-N-acetylmuramoyl-(N-acetylglucosamine)-L-alanyl-D-glutamyl-meso-2,6-diaminopimeloyl-D-alanyl-D-alanine. Undecaprenyl-diphospho-N-acetylmuramoyl-L-alanyl-D-glutamyl-meso-2,6-diaminopimeloyl-D-alanyl-D-alanine + UDP-N-acetyl-alpha-D-glucosamine <=> Undecaprenyl-diphospho-N-acetylmuramoyl-(N-acetylglucosamine)-L-alanyl-D-glutamyl-meso-2,6-diaminopimeloyl-D-alanyl-D-alanine + UDP (R05032, EC 2.4.1.227). Catalysed by UDP-N-acetylglucosamine--N-acetylmuramyl-(pentapeptide) pyrophosphoryl-undecaprenol N-acetylglucosamine transferase: murG (RVIR1_01490).
- (Indol-3-yl)acetamide <=> Indole-3-acetate. (Indol-3-yl)acetamide + H2O <=> Indole-3-acetate + Ammonia (R03096, EC 3.5.1.4). Catalysed by amidase: RVIR1_14430.
- Nicotinate D-ribonucleotide <=> Nicotinate. Nicotinate D-ribonucleotide + Diphosphate + ADP + Orthophosphate <=> Nicotinate + 5-Phospho-alpha-D-ribose 1-diphosphate + ATP + H2O + H+ (R01724, EC 6.3.4.21). Catalysed by nicotinate phosphoribosyltransferase: pncB (RVIR1_09320).
- Nicotinate D-ribonucleotide <=> Nicotinate D-ribonucleoside. Nicotinate D-ribonucleotide + H2O <=> Nicotinate D-ribonucleoside + Orthophosphate (R03346, EC 3.1.3.5). Catalysed by 5'/3'-nucleotidase: surE.
- Nicotinate D-ribonucleoside <=> Nicotinate. Nicotinate D-ribonucleoside + Orthophosphate <=> Nicotinate + alpha-D-Ribose 1-phosphate + H+ (R02295, EC 2.4.2.1). Catalysed by purine-nucleoside phosphorylase: xapA.
- NAD+ <=> NADP+. ATP + NAD+ <=> ADP + NADP+ (R00104, EC 2.7.1.23). Catalysed by NAD+ kinase: ppnK (RVIR1_11580).
- dGDP <=> dGTP. dGTP + Pyruvate <=> dGDP + Phosphoenolpyruvate (R01858, EC 2.7.1.40). Catalysed by pyruvate kinase: pyk.
- dGDP <=> dGMP. ATP + dGMP <=> ADP + dGDP (R02090, EC 2.7.4.8). Catalysed by guanylate kinase: gmk.
- dCDP <=> dCMP. ATP + dCMP <=> ADP + dCDP (R01665, EC 2.7.4.25). Catalysed by CMP/dCMP kinase: cmk.
- 4-Methyl-2-oxopentanoate <=> L-Leucine. L-Leucine + H2O + NAD+ <=> 4-Methyl-2-oxopentanoate + Ammonia + NADH + H+ (R01088, EC 1.4.1.9). Catalysed by leucine dehydrogenase: RVIR1_01050.
- Links Enzyme N6-(lipoyl)lysine + 4-Methyl-2-oxopentanoate and [Dihydrolipoyllysine-residue (2-methylpropanoyl)transferase] S-(3-methylbutanoyl)dihydrolipoyllysine. 4-Methyl-2-oxopentanoate + Enzyme N6-(lipoyl)lysine <=> [Dihydrolipoyllysine-residue (2-methylpropanoyl)transferase] S-(3-methylbutanoyl)dihydrolipoyllysine + CO2 (R01702, EC 1.2.4.4). Catalysed by 2-oxoisovalerate dehydrogenase E1 component subunit alpha: pdhA; 2-oxoisovalerate dehydrogenase E1 component subunit beta: pdhB.
- L-Alanine <=> D-Alanine (R00401, EC 5.1.1.1). Catalysed by alanine racemase: alr (RVIR1_04500).
- 4-Guanidinobutanamide <=> 4-Guanidinobutanoate. 4-Guanidinobutanamide + H2O <=> 4-Guanidinobutanoate + Ammonia (R03180, EC 3.5.1.4). Catalysed by amidase: RVIR1_14430.
- Pyridoxamine phosphate <=> Pyridoxamine. ATP + Pyridoxamine <=> ADP + Pyridoxamine phosphate (R02493, EC 2.7.1.35). Catalysed by pyridoxine kinase: pdxY.
- Thiamine <=> 5-(2-Hydroxyethyl)-4-methylthiazole + 4-Amino-5-hydroxymethyl-2-methylpyrimidine. Thiamine + H2O <=> 4-Amino-5-hydroxymethyl-2-methylpyrimidine + 5-(2-Hydroxyethyl)-4-methylthiazole + H+ (R02133, EC 3.5.99.2). Catalysed by thiaminase (transcriptional activator TenA): tenA (RVIR1_06650).
- 4-Amino-5-aminomethyl-2-methylpyrimidine <=> 4-Amino-5-hydroxymethyl-2-methylpyrimidine. 4-Amino-5-aminomethyl-2-methylpyrimidine + H2O <=> 4-Amino-5-hydroxymethyl-2-methylpyrimidine + Ammonia (R09993, EC 3.5.99.2). Catalysed by thiaminase (transcriptional activator TenA): tenA.
- Thymidine <=> dTMP. ATP + Thymidine <=> ADP + dTMP (R01567, EC 2.7.1.21). Catalysed by thymidine kinase: tdk (RVIR1_14480).
- Thymidine <=> dTMP. dTMP + H2O <=> Thymidine + Orthophosphate (R01569, EC 3.1.3.5). Catalysed by 5'/3'-nucleotidase: surE.
- 7,8-Diaminononanoate <=> 8-Amino-7-(carboxyamino)nonanoate. 7,8-Diaminononanoate + CO2 <=> 8-Amino-7-(carboxyamino)nonanoate (R12933, EC 6.3.3.3). Catalysed by dethiobiotin synthetase: bioD.
- 3-Hydroxypimeloyl-CoA <=> 3-Oxopimeloyl-CoA. 3-Hydroxypimeloyl-CoA + NAD+ <=> 3-Oxopimeloyl-CoA + NADH + H+ (R05305, EC 1.1.1.35). Catalysed by 3-hydroxyacyl-CoA dehydrogenase / enoyl-CoA hydratase / 3-hydroxybutyryl-CoA epimerase: yfcX.
- Biotin <=> Biotinyl-5'-AMP. ATP + Biotin <=> Diphosphate + Biotinyl-5'-AMP (R01074, EC 6.3.4.15). Catalysed by BirA family transcriptional regulator, biotin operon repressor / biotin---[acetyl-CoA-carboxylase] ligase: birA (RVIR1_00160).
- Biotinyl-5'-AMP <=> Holo-[carboxylase]. Biotinyl-5'-AMP + Apo-[carboxylase] <=> AMP + Holo-[carboxylase] (R05145, EC 6.3.4.15). Catalysed by BirA family transcriptional regulator, biotin operon repressor / biotin---[acetyl-CoA-carboxylase] ligase: birA.
- HCO3- <=> CO2. HCO3- + H+ <=> CO2 + H2O (R10092, EC 4.2.1.1). Catalysed by carbonic anhydrase: cynT (RVIR1_00930).
- 7,8-Dihydrobiopterin <=> Biopterin. 7,8-Dihydrobiopterin + NADP+ <=> Biopterin + NADPH + H+ (R12644, EC 1.5.1.33). Catalysed by pteridine reductase: RVIR1_06010.
- Tetrahydrobiopterin <=> Biopterin. Tetrahydrobiopterin + 2 NADP+ <=> Biopterin + 2 NADPH + 2 H+ (R01812, EC 1.5.1.33). Catalysed by pteridine reductase: RVIR1_06010.
- Tetrahydrobiopterin <=> 7,8-Dihydrobiopterin. Tetrahydrobiopterin + NADP+ <=> 7,8-Dihydrobiopterin + NADPH + H+ (R11765, EC 1.5.1.33). Catalysed by pteridine reductase: RVIR1_06010.
- D-Tagatose 6-phosphate <=> D-Tagatose 1,6-bisphosphate. D-Tagatose 6-phosphate + ATP <=> D-Tagatose 1,6-bisphosphate + ADP (R03236, EC 2.7.1.11). Catalysed by ATP-dependent phosphofructokinase / diphosphate-dependent phosphofructokinase: pfkA.
- myo-Inositol 4-phosphate <=> myo-Inositol. myo-Inositol 4-phosphate + H2O <=> myo-Inositol + Orthophosphate (R01186, EC 3.1.3.25). Catalysed by myo-inositol-1(or 4)-monophosphatase: suhB.
- N1-(3-Aminopropyl)agmatine <=> Spermidine. N1-(3-Aminopropyl)agmatine + H2O <=> Spermidine + Urea (R10347, EC 3.5.3.24). Catalysed by N1-aminopropylagmatine ureohydrolase: speB.
- L-Glutamate 5-semialdehyde <=> L-Glutamate. L-Glutamate 5-semialdehyde + NAD+ + H2O <=> L-Glutamate + NADH + H+ (R00245, EC 1.2.1.88). Catalysed by RHH-type transcriptional regulator, proline utilization regulon repressor / proline dehydrogenase / delta 1-pyrroline-5-carboxylate dehydrogenase: putA.
- 3'-Phosphoadenylyl sulfate <=> Adenylyl sulfate. 3'-Phosphoadenylyl sulfate + H2O <=> Adenylyl sulfate + Orthophosphate (R00508, EC 3.1.3.7). Catalysed by 3'(2'), 5'-bisphosphate nucleotidase: cysQ1 (RVIR1_02840).
- sn-Glycerol 3-phosphate <=> Glycerone phosphate. sn-Glycerol 3-phosphate + NAD+ <=> Glycerone phosphate + NADH + H+ (R00842, EC 1.1.1.94). Catalysed by glycerol-3-phosphate dehydrogenase (NAD(P)+): gpsA (RVIR1_03190).
- sn-Glycerol 3-phosphate <=> Glycerone phosphate. sn-Glycerol 3-phosphate + NADP+ <=> Glycerone phosphate + NADPH + H+ (R00844, EC 1.1.1.94). Catalysed by glycerol-3-phosphate dehydrogenase (NAD(P)+): gpsA.
- sn-Glycerol 3-phosphate <=> 1-Acyl-sn-glycerol 3-phosphate. Acyl phosphate + sn-Glycerol 3-phosphate <=> 1-Acyl-sn-glycerol 3-phosphate + Orthophosphate (R12241, EC 2.3.1.275). Catalysed by acyl phosphate:glycerol-3-phosphate acyltransferase: plsY (RVIR1_10640).
- 1,2-Diacyl-sn-glycerol <=> Phosphatidate. ATP + 1,2-Diacyl-sn-glycerol <=> ADP + Phosphatidate (R02240, EC 2.7.1.107). Catalysed by diacylglycerol kinase (ATP): dgkA (RVIR1_09830).
- CDP-diacylglycerol <=> Phosphatidylglycerophosphate. CDP-diacylglycerol + sn-Glycerol 3-phosphate <=> CMP + Phosphatidylglycerophosphate (R01801, EC 2.7.8.5). Catalysed by CDP-diacylglycerol---glycerol-3-phosphate 3-phosphatidyltransferase: pgsA (RVIR1_07120).
- Phosphatidylglycerophosphate <=> Phosphatidylglycerol. Phosphatidylglycerophosphate + H2O <=> Phosphatidylglycerol + Orthophosphate (R02029, EC 3.1.3.27). Catalysed by phosphatidylglycerophosphatase A: pgpA (RVIR1_04150).
- CDP-diacylglycerol + Phosphatidylglycerol <=> Cardiolipin. Phosphatidylglycerol + CDP-diacylglycerol <=> Cardiolipin + CMP (R02030, EC 2.7.8.41). Catalysed by cardiolipin synthase (CMP-forming): pgsA2 (RVIR1_08780).
- D-Glucose 6-phosphate <=> D-Fructose 6-phosphate (R00771, EC 5.3.1.9). Catalysed by glucose-6-phosphate isomerase: pgi.
- Cys-Gly <=> Glycine + L-Cysteine. Cys-Gly + H2O <=> L-Cysteine + Glycine (R00899, EC 3.4.11.1, 3.4.11.2). Catalysed by leucyl aminopeptidase: pepB (RVIR1_10550), pepA (RVIR1_12050); aminopeptidase N: pepN (RVIR1_13090).
- Glutathione <=> R-S-Glutathione. RX + Glutathione <=> Halide + R-S-Glutathione (R03522, EC 2.5.1.18). Catalysed by glutathione S-transferase: gst (RVIR1_07670).
- R-S-Cysteinylglycine <=> S-Substituted L-cysteine. R-S-Cysteinylglycine + H2O <=> S-Substituted L-cysteine + Glycine (R04951, EC 3.4.11.1, 3.4.11.2). Catalysed by leucyl aminopeptidase: pepB, pepA; aminopeptidase N: pepN.
- 4-Hydroxy-2-oxoglutarate <=> Glyoxylate. 4-Hydroxy-2-oxoglutarate <=> Pyruvate + Glyoxylate (R00470, EC 4.1.3.42). Catalysed by 2-dehydro-3-deoxyphosphogluconate aldolase / (4S)-4-hydroxy-2-oxoglutarate aldolase: eda.
- ITP <=> IMP. ITP + H2O <=> IMP + Diphosphate (R00720, EC 3.6.1.66). Catalysed by XTP/dITP diphosphohydrolase: RVIR1_04010.
- ITP <=> IDP. ATP + IDP <=> ADP + ITP (R00722, EC 2.7.4.6). Catalysed by nucleoside-diphosphate kinase: ndk.
- ADP-ribose <=> D-Ribose 5-phosphate. ADP-ribose + H2O <=> AMP + D-Ribose 5-phosphate (R01054, EC 3.6.1.13, 3.6.1.-). Catalysed by ADP-ribose diphosphatase: nudF (RVIR1_00860).
- Acyl-[acyl-carrier protein] <=> trans-2,3-Dehydroacyl-[acyl-carrier protein]. Acyl-[acyl-carrier protein] + NADP+ <=> trans-2,3-Dehydroacyl-[acyl-carrier protein] + NADPH + H+ (R01404, EC 1.3.1.10). Catalysed by enoyl-[acyl-carrier protein] reductase I: fabI.
- Deoxycytidine <=> dCMP. dCMP + H2O <=> Deoxycytidine + Orthophosphate (R01664, EC 3.1.3.5). Catalysed by 5'/3'-nucleotidase: surE.
- (R)-S-Lactoylglutathione <=> (R)-Lactate. (R)-S-Lactoylglutathione + H2O <=> Glutathione + (R)-Lactate (R01736, EC 3.1.2.6). Catalysed by hydroxyacylglutathione hydrolase: gloB (RVIR1_01150).
- Nicotinamide-beta-riboside <=> Nicotinamide. Nicotinamide-beta-riboside + Orthophosphate <=> Nicotinamide + alpha-D-Ribose 1-phosphate (R02294, EC 2.4.2.1). Catalysed by purine-nucleoside phosphorylase: xapA.
- Nicotinamide-beta-riboside <=> Nicotinamide D-ribonucleotide. Nicotinamide D-ribonucleotide + H2O <=> Nicotinamide-beta-riboside + Orthophosphate (R02323, EC 3.1.3.5). Catalysed by 5'/3'-nucleotidase: surE.
- Nicotinamide D-ribonucleotide <=> NAD+. ATP + Nicotinamide D-ribonucleotide <=> Diphosphate + NAD+ (R00137, EC 2.7.7.18). Catalysed by nicotinate-nucleotide adenylyltransferase: nadD.
- Deoxycytidine <=> Deoxyuridine. Deoxycytidine + H2O <=> Deoxyuridine + Ammonia (R02485, EC 3.5.4.5). Catalysed by cytidine deaminase: cdd.
- Deoxyuridine <=> dUMP. ATP + Deoxyuridine <=> ADP + dUMP (R02099, EC 2.7.1.21). Catalysed by thymidine kinase: tdk.
- Deoxyuridine <=> dUMP. dUMP + H2O <=> Deoxyuridine + Orthophosphate (R02102, EC 3.1.3.5). Catalysed by 5'/3'-nucleotidase: surE.
- Deoxyuridine <=> Uracil. Deoxyuridine + Orthophosphate <=> Uracil + 2-Deoxy-D-ribose 1-phosphate (R02484, EC 2.4.2.1). Catalysed by purine-nucleoside phosphorylase: xapA.
- beta-D-Fructose 6-phosphate <=> alpha-D-Glucose 6-phosphate. alpha-D-Glucose 6-phosphate <=> beta-D-Fructose 6-phosphate (R02740, EC 5.3.1.9). Catalysed by glucose-6-phosphate isomerase: pgi.
- 3-Oxoacyl-[acyl-carrier protein] <=> (3R)-3-Hydroxyacyl-[acyl-carrier protein]. (3R)-3-Hydroxyacyl-[acyl-carrier protein] + NADP+ <=> 3-Oxoacyl-[acyl-carrier protein] + NADPH + H+ (R02767, EC 1.1.1.100). Catalysed by 3-oxoacyl-[acyl-carrier protein] reductase: RVIR1_03240, fabG.
- (3R)-3-Hydroxyacyl-[acyl-carrier protein] <=> trans-2,3-Dehydroacyl-[acyl-carrier protein]. (3R)-3-Hydroxyacyl-[acyl-carrier protein] <=> trans-2,3-Dehydroacyl-[acyl-carrier protein] + H2O (R10208, EC 4.2.1.59). Catalysed by 3-hydroxyacyl-[acyl-carrier-protein] dehydratase: fabZ.
- UDP-N-acetylmuramoyl-L-alanine <=> UDP-N-acetylmuramoyl-L-alanyl-D-glutamate. ATP + UDP-N-acetylmuramoyl-L-alanine + D-Glutamate <=> ADP + Orthophosphate + UDP-N-acetylmuramoyl-L-alanyl-D-glutamate (R02783, EC 6.3.2.9). Catalysed by UDP-N-acetylmuramoylalanine--D-glutamate ligase: murD (RVIR1_12950).
- UDP-N-acetylmuramoyl-L-alanyl-gamma-D-glutamyl-L-lysine <=> UDPMurNAc(oyl-L-Ala-D-gamma-Glu-L-Lys-D-Ala-D-Ala). ATP + UDP-N-acetylmuramoyl-L-alanyl-gamma-D-glutamyl-L-lysine + D-Alanyl-D-alanine <=> ADP + Orthophosphate + UDPMurNAc(oyl-L-Ala-D-gamma-Glu-L-Lys-D-Ala-D-Ala) (R04573, EC 6.3.2.10). Catalysed by UDP-N-acetylmuramoyl-tripeptide--D-alanyl-D-alanine ligase: murF.
- UDPMurNAc(oyl-L-Ala-D-gamma-Glu-L-Lys-D-Ala-D-Ala) <=> MurAc(oyl-L-Ala-D-gamma-Glu-L-Lys-D-Ala-D-Ala)-diphospho-undecaprenol. UDPMurNAc(oyl-L-Ala-D-gamma-Glu-L-Lys-D-Ala-D-Ala) + di-trans,poly-cis-Undecaprenyl phosphate <=> UMP + MurAc(oyl-L-Ala-D-gamma-Glu-L-Lys-D-Ala-D-Ala)-diphospho-undecaprenol (R05629, EC 2.7.8.13). Catalysed by phospho-N-acetylmuramoyl-pentapeptide-transferase: mraY.
- MurAc(oyl-L-Ala-D-gamma-Glu-L-Lys-D-Ala-D-Ala)-diphospho-undecaprenol <=> Undecaprenyl-diphospho-N-acetylmuramoyl-(N-acetylglucosamine)-L-alanyl-gamma-D-glutamyl-L-lysyl-D-alanyl-D-alanine. MurAc(oyl-L-Ala-D-gamma-Glu-L-Lys-D-Ala-D-Ala)-diphospho-undecaprenol + UDP-N-acetyl-alpha-D-glucosamine <=> Undecaprenyl-diphospho-N-acetylmuramoyl-(N-acetylglucosamine)-L-alanyl-gamma-D-glutamyl-L-lysyl-D-alanyl-D-alanine + UDP (R05662, EC 2.4.1.227). Catalysed by UDP-N-acetylglucosamine--N-acetylmuramyl-(pentapeptide) pyrophosphoryl-undecaprenol N-acetylglucosamine transferase: murG.
- XTP <=> Xanthosine 5'-phosphate. XTP + H2O <=> Xanthosine 5'-phosphate + Diphosphate (R02720, EC 3.6.1.66). Catalysed by XTP/dITP diphosphohydrolase: RVIR1_04010.
- Pantetheine <=> Pantetheine 4'-phosphate. ATP + Pantetheine <=> ADP + Pantetheine 4'-phosphate (R02971, EC 2.7.1.33). Catalysed by type III pantothenate kinase: coaX.
- UDP-N-acetylmuramoyl-L-alanine <=> UDP-N-acetylmuramate. ATP + UDP-N-acetylmuramate + L-Alanine <=> ADP + Orthophosphate + UDP-N-acetylmuramoyl-L-alanine (R03193, EC 6.3.2.8). Catalysed by UDP-N-acetylmuramate--alanine ligase: murC (RVIR1_12970).
- 3'-AMP <=> Adenosine. 3'-AMP + H2O <=> Adenosine + Orthophosphate (R01562, EC 3.1.3.6). Catalysed by 5'/3'-nucleotidase: surE.
- 3'-UMP <=> Uridine. 3'-UMP + H2O <=> Uridine + Orthophosphate (R01877, EC 3.1.3.6). Catalysed by 5'/3'-nucleotidase: surE.
- Carbamate <=> Carbamoyl phosphate. ATP + Carbamate <=> ADP + Carbamoyl phosphate (R01395, EC 6.3.5.5). Catalysed by carbamoyl-phosphate synthase large subunit: carB; carbamoyl-phosphate synthase small subunit: carA.
- L-Selenocysteine <=> L-Alanine + Hydrogen selenide. L-Selenocysteine + Reduced acceptor <=> Hydrogen selenide + L-Alanine + Acceptor (R03599, EC 4.4.1.16). Catalysed by cysteine desulfurase / selenocysteine lyase: sufS (RVIR1_05940).
- Phylloquinone <=> Phylloquinol. Phylloquinone + NADH + H+ <=> Phylloquinol + NAD+ (R03816, EC 1.6.5.2). Catalysed by NAD(P)H dehydrogenase (quinone): wrbA.
- Glutaminyl-tRNA <=> L-Glutamyl-tRNA(Gln). Glutaminyl-tRNA + L-Glutamate + Orthophosphate + ADP <=> L-Glutamyl-tRNA(Gln) + L-Glutamine + ATP + H2O (R03905, EC 6.3.5.7). Catalysed by aspartyl-tRNA(Asn)/glutamyl-tRNA(Gln) amidotransferase subunit A: gatA (RVIR1_05160); aspartyl-tRNA(Asn)/glutamyl-tRNA(Gln) amidotransferase subunit B: gatB (RVIR1_05150); aspartyl-tRNA(Asn)/glutamyl-tRNA(Gln) amidotransferase subunit C: gatC (RVIR1_05170).
- L-Glutamyl-tRNA(Gln) <=> L-Glutamate. ATP + L-Glutamate + tRNA(Gln) <=> AMP + Diphosphate + L-Glutamyl-tRNA(Gln) (R03651, EC 6.1.1.24). Catalysed by nondiscriminating glutamyl-tRNA synthetase: gltX.
- 3'-CMP <=> Cytidine. 3'-CMP + H2O <=> Cytidine + Orthophosphate (R02370, EC 3.1.3.6). Catalysed by 5'/3'-nucleotidase: surE.
- 3-Hydroxyisovaleryl-CoA <=> 3-Methylcrotonyl-CoA. 3-Hydroxyisovaleryl-CoA <=> 3-Methylcrotonyl-CoA + H2O (R04137, EC 4.2.1.17). Catalysed by 3-hydroxyacyl-CoA dehydrogenase / enoyl-CoA hydratase / 3-hydroxybutyryl-CoA epimerase: yfcX.
- (2S,3S)-3-Hydroxy-2-methylbutanoyl-CoA <=> 2-Methylacetoacetyl-CoA. (2S,3S)-3-Hydroxy-2-methylbutanoyl-CoA + NAD+ <=> 2-Methylacetoacetyl-CoA + NADH + H+ (R04203, EC 1.1.1.35). Catalysed by 3-hydroxyacyl-CoA dehydrogenase / enoyl-CoA hydratase / 3-hydroxybutyryl-CoA epimerase: yfcX.
- (2S,3S)-3-Hydroxy-2-methylbutanoyl-CoA <=> 2-Methylbut-2-enoyl-CoA. (2S,3S)-3-Hydroxy-2-methylbutanoyl-CoA <=> 2-Methylbut-2-enoyl-CoA + H2O (R04204, EC 4.2.1.17). Catalysed by 3-hydroxyacyl-CoA dehydrogenase / enoyl-CoA hydratase / 3-hydroxybutyryl-CoA epimerase: yfcX.
- Se-Methyl-L-selenocysteine <=> Methaneselenol. Se-Methyl-L-selenocysteine + H2O <=> Pyruvate + Ammonia + Methaneselenol (R09366, EC 4.4.1.1). Catalysed by cystathionine gamma-lyase: metB.
- L-Selenomethionine <=> Methaneselenol. L-Selenomethionine + H2O <=> Methaneselenol + Ammonia + 2-Oxobutanoate (R04770, EC 4.4.1.1). Catalysed by cystathionine gamma-lyase: metB.
- L-Selenomethionine <=> Selenomethionyl-tRNA(Met). ATP + L-Selenomethionine + tRNA(Met) <=> AMP + Diphosphate + Selenomethionyl-tRNA(Met) (R04773, EC 6.1.1.10). Catalysed by methionyl-tRNA synthetase: metG (RVIR1_00960).
- Guanosine 3'-phosphate <=> Guanosine. Guanosine 3'-phosphate + H2O <=> Guanosine + Orthophosphate (R02148, EC 3.1.3.6). Catalysed by 5'/3'-nucleotidase: surE.
- gamma-L-Glutamyl-L-2-aminobutyrate <=> Ophthalmate. ATP + gamma-L-Glutamyl-L-2-aminobutyrate + Glycine <=> ADP + Orthophosphate + Ophthalmate (R10994, EC 6.3.2.3). Catalysed by glutathione synthase: gshB.
- H. pylori KDO2-lipid IVA <=> Stearoyl-KDO2-lipid IVA. Octadecanoyl-[acyl-carrier protein] + H. pylori KDO2-lipid IVA <=> Stearoyl-KDO2-lipid IVA + Acyl-carrier protein (R12193, EC 2.3.1.-). Catalysed by Kdo2-lipid IVA lauroyltransferase/acyltransferase: htrB.
- Acyl-[acyl-carrier protein] <=> Acyl phosphate. Acyl-[acyl-carrier protein] + Orthophosphate <=> Acyl phosphate + Acyl-carrier protein (R12240, EC 2.3.1.274). Catalysed by phosphate acyltransferase: plsX (RVIR1_07480).
- Acyl-[acyl-carrier protein] + Malonyl-[acyl-carrier protein] <=> 3-Oxoacyl-[acyl-carrier protein] + CO2 + Acyl-carrier protein (R02768, EC 2.3.1.179). Catalysed by 3-oxoacyl-[acyl-carrier-protein] synthase II: fabF.

Other genes on the map
- RVIR1_08220: fatty acid desaturase [K00507; EC 1.14.19.1]
- atpB (RVIR1_00350): ATP synthase subunit a [K02108]
- atpF (RVIR1_00370): ATP synthase subunit b [K02109]
- atpE (RVIR1_00360): ATP synthase C chain [K02110]
- atpA (RVIR1_00390): ATP synthase subunit alpha [K02111; EC 7.1.2.2, 7.2.2.1]
- atpD (RVIR1_00410): ATP synthase subunit beta [K02112; EC 7.1.2.2, 7.2.2.1]
- atpH (RVIR1_00380): ATP synthase subunit delta [K02113]
- atpC (RVIR1_00420): ATP synthase epsilon chain [K02114]
- atpG (RVIR1_00400): ATP synthase gamma chain [K02115]
- waaC (RVIR1_13640): lipopolysaccharide heptosyltransferase I [K02841; EC 2.4.99.23]
- rfaF (RVIR1_14800): glycosyl transferase putative gt9A [K02843; EC 2.4.99.24]
- RVIR1_05250: O-antigen ligase [K02847; EC 2.4.99.26]
- RVIR1_05230: heptosyltransferase III [K02849; EC 2.4.99.25]
- ftsI (RVIR1_05690): penicillin-binding protein [K03587; EC 3.4.16.4]
- ponA (RVIR1_12560): fused penicillin-binding protein 1a: murein transglycosylase murein transpeptidase [K05366; EC 2.4.99.28, 3.4.16.4]
- mrdA (RVIR1_13890): cell elongation specific D D-transpeptidase [K05515; EC 3.4.16.4]
- dacC (RVIR1_01540): D-alanyl-D-alanine carboxypeptidase [K07258; EC 3.4.16.4]
- dacB (RVIR1_04520): D-alanyl-D-alanine carboxypeptidase/D-alanyl-D-alanine-endopeptidase [K07259; EC 3.4.16.4, 3.4.21.-]
- dacB (RVIR1_12360): D-alanyl-D-alanine carboxypeptidase/D-alanyl-D-alanine-endopeptidase [K07259; EC 3.4.16.4, 3.4.21.-]

Modules complete in this genome
- Adenine ribonucleotide biosynthesis, IMP => ADP,ATP (M00049)
- Guanine ribonucleotide biosynthesis, IMP => GDP,GTP (M00050)
- Pyrimidine ribonucleotide biosynthesis, UMP => UDP/UTP,CDP/CTP (M00052)
- Polyamine biosynthesis, arginine => ornithine => putrescine (M00134)
- Deoxyribonucleotide biosynthesis, ADP/GDP/CDP/UDP => dATP/dGTP/dCTP/dUTP (M00053)
- beta-Oxidation, acyl-CoA synthesis (M00086)
- ADP-LDmanHep biosynthesis, sedoheptulose-7P => ADP-LDmanHep (M00064)
- Cysteine biosynthesis, homocysteine + serine => cysteine (M00338)
- NADH:quinone oxidoreductase, prokaryotes (M00144)
- Citrate cycle, first carbon oxidation, oxaloacetate => 2-oxoglutarate (M00010)
- Glycolysis, core module involving three-carbon compounds (M00002)
- PRPP biosynthesis, ribose-5P => PRPP (M00005)
- Lysine biosynthesis, succinyl-DAP pathway, aspartate => lysine (M00016)
- Coenzyme A biosynthesis, pantothenate => CoA (M00120)
- Heme biosynthesis, plants and bacteria, glutamate => heme (M00121)
- Biotin biosynthesis, pimeloyl-ACP/CoA => biotin (M00123)
- F-type ATPase, prokaryotes and chloroplasts (M00157)
- Fatty acid biosynthesis, initiation (M00082)
- Fatty acid biosynthesis, elongation (M00083)
- Pyruvate oxidation, pyruvate => acetyl-CoA (M00307)
- Phosphatidylcholine (PC) biosynthesis, PE => PC (M00091)
- Phosphatidylethanolamine (PE) biosynthesis, PA => PS => PE (M00093)
- Lipoic acid biosynthesis, plants and bacteria, octanoyl-ACP => dihydrolipoyl-E2/H (M00881)
- Pyrimidine deoxyribonucleotide biosynthesis, UDP => dTTP (M00938)
- Proline degradation, proline => glutamate (M00970)
- UDP-GlcNAc biosynthesis, prokaryotes, Fru-6P => UDP-GlcNAc (M00909)
- Pyridoxal phosphate biosynthesis, R5P + glyceraldehyde-3P + glutamine => pyridoxal-P (M00916)
- Thiamine salvage pathway, HMP/HET => TMP (M00899)
- UDP-MurNAc biosynthesis, Fru-6P => UDP-MurNAc (M00995)
- UDP-MurNAc biosynthesis, anhMurNAc => UDP-MurNAc (M00996)
- GDP-Man biosynthesis, Fru-6P => GDP-Man (M01000)

Related pathways
- Glycolysis / Gluconeogenesis; Citrate cycle (TCA cycle); Pentose phosphate pathway; Pentose and glucuronate interconversions; Fructose and mannose metabolism; Galactose metabolism; Fatty acid biosynthesis; Fatty acid degradation; Ubiquinone and other terpenoid-quinone biosynthesis; Oxidative phosphorylation; Arginine biosynthesis; Purine metabolism; Pyrimidine metabolism; Alanine, aspartate and glutamate metabolism; Glycine, serine and threonine metabolism; Monobactam biosynthesis; Cysteine and methionine metabolism; Valine, leucine and isoleucine degradation; Valine, leucine and isoleucine biosynthesis; Lysine biosynthesis; Lysine degradation; Arginine and proline metabolism; Tyrosine metabolism; Phenylalanine metabolism; Benzoate degradation; Tryptophan metabolism; Phenylalanine, tyrosine and tryptophan biosynthesis; Novobiocin biosynthesis; beta-Alanine metabolism; Selenocompound metabolism; D-Amino acid metabolism; Glutathione metabolism; Starch and sucrose metabolism; Amino sugar and nucleotide sugar metabolism; Streptomycin biosynthesis; Lipopolysaccharide biosynthesis; O-Antigen nucleotide sugar biosynthesis; O-Antigen repeat unit biosynthesis; Exopolysaccharide biosynthesis; Peptidoglycan biosynthesis; Teichoic acid biosynthesis; Glycerolipid metabolism; Inositol phosphate metabolism; Glycerophospholipid metabolism; Pyruvate metabolism; Glyoxylate and dicarboxylate metabolism; Propanoate metabolism; Styrene degradation; Butanoate metabolism; One carbon pool by folate; Methane metabolism; Carbon fixation by Calvin cycle; Other carbon fixation pathways; Thiamine metabolism; Riboflavin metabolism; Vitamin B6 metabolism; Nicotinate and nicotinamide metabolism; Pantothenate and CoA biosynthesis; Biotin metabolism; Lipoic acid metabolism; Folate biosynthesis; Porphyrin metabolism; Terpenoid backbone biosynthesis; Pinene, camphor and geraniol degradation; Nitrogen metabolism; Caprolactam degradation; Biosynthesis of unsaturated fatty acids
